pyruvate decarboxylation to acetyl CoA in an organism or community that the file does not name
Subsystem of bin_143 (David-Lee86/min-com-choc), a genome-scale metabolic model of an organism or community that the file does not name. It holds 3 reactions and 7 genes.

- CoA + a [pyruvate dehydrogenase E2 protein] N6-S-acetyldihydrolipoyl-L-lysine -> acetyl-CoA + a [pyruvate dehydrogenase E2 protein] N6-dihydrolipoyl-L-lysine in the cytosol. Dihydrolipoamide S-acetyltransferase, encoded by (bin_143_contig2_33553_34797_+) or (bin_143_contig15_35153_35839_+).
- a [pyruvate dehydrogenase E2 protein] N6-dihydrolipoyl-L-lysine + NAD+ -> a [pyruvate dehydrogenase E2 protein] N6-lipoyl-L-lysine + NADH + H+ in the cytosol. RXN0-1132, encoded by (bin_143_contig2_34828_35358_+) or (bin_143_contig2_35348_36241_+).
- pyruvate + a [pyruvate dehydrogenase E2 protein] N6-lipoyl-L-lysine + H+ -> a [pyruvate dehydrogenase E2 protein] N6-S-acetyldihydrolipoyl-L-lysine + CO2 in the cytosol. RXN0-1134, encoded by (bin_143_contig2_31509_32177_+) or (bin_143_contig2_31168_31455_+) or (bin_143_contig2_32186_33541_+).

Genes: bin_143_contig2_33553_34797_+, bin_143_contig15_35153_35839_+, bin_143_contig2_34828_35358_+, bin_143_contig2_35348_36241_+, bin_143_contig2_31509_32177_+, bin_143_contig2_31168_31455_+, bin_143_contig2_32186_33541_+